One subsystem of 657310.3 (emmamglass/Bacterial_Pathogens_GENRE_Database), a genome-scale metabolic model of Enterococcus faecalis: 79 reactions and 83 genes.
The model file names no subsystems; reactions are grouped by the subsystem or pathway that their identifiers have in BiGG, VMH, KEGG or MetaCyc, so a group may be only a fragment of its pathway.
Identifiers like bprs:CK3_16960 are KEGG genes, often of other species, which seem to stand in for this genome's matching genes.

1. Polyribonucleotide:Phosphate Uridylyltransferase, EC 2.7.7.8
   Phosphate => UDP  (cytosol)
   Genes: bprs:CK3_16960 or pbq:C3V37_00190 or efs:EFS1_2498

2. Polyribonucleotide:Phosphate Cytidylyltransferase, EC 2.7.7.8
   Phosphate => CDP  (cytosol)
   Genes: bprs:CK3_16960 or pbq:C3V37_00190 or efs:EFS1_2498

3. Cytidylate Kinase, EC 2.7.4.14, 2.7.4.25
   CMP + ATP + H+ <=> ADP + CDP  (cytosol)
   Genes: efa:EF1547

4. 2'-Deoxycytidine diphosphate:oxidized-thioredoxin 2'-oxidoreductase, EC 1.17.4.1
   CDP + trdrd <=> H2O + dCDP + trdox  (cytosol)
   Genes: efa:EF0470 or jpo:G7058_09485 or efa:EF0471

5. Cytidylate Kinase, EC 2.7.4.14, 2.7.4.25
   ATP + H+ + dCMP <=> dCDP + ADP  (cytosol)
   Genes: efa:EF1547

6. dCTP:cytidine 5'-phosphotransferase, EC 2.7.1.48
   dCTP + Cytidine <=> CMP + H+ + dCDP  (cytosol)
   Genes: ene:ENT_22670

7. dCTP:uridine 5'-phosphotransferase, EC 2.7.1.48
   Uridine + dCTP <=> H+ + UMP + dCDP  (cytosol)
   Genes: ene:ENT_22670

8. Ump Kinase, EC 2.7.4.14, 2.7.4.22, 2.7.4.4
   ATP + H+ + UMP <=> ADP + UDP  (cytosol)
   Genes: efi:OG1RF_11831 or efa:EF1547

9. ITP:uridine 5'-phosphotransferase, EC 2.7.1.48
   ITP + Uridine <=> H+ + IDP + UMP  (cytosol)
   Genes: ene:ENT_22670

10. ITP:cytidine 5'-phosphotransferase, EC 2.7.1.48
   ITP + Cytidine <=> CMP + H+ + IDP  (cytosol)
   Genes: ene:ENT_22670

11. dUTP:uridine 5'-phosphotransferase, EC 2.7.1.48
   Uridine + dUTP <=> H+ + UMP + dUDP  (cytosol)
   Genes: ene:ENT_22670

12. dGTP:uridine 5'-phosphotransferase, EC 2.7.1.48
   dGTP + Uridine <=> H+ + UMP + dGDP  (cytosol)
   Genes: ene:ENT_22670

13. GTP:uridine 5'-phosphotransferase, EC 2.7.1.48
   GTP + Uridine <=> GDP + H+ + UMP  (cytosol)
   Genes: ene:ENT_22670

14. UTP:uridine 5'-phosphotransferase, EC 2.7.1.48
   UTP + Uridine <=> UDP + H+ + UMP  (cytosol)
   Genes: ene:ENT_22670

15. dTTP:uridine 5'-phosphotransferase, EC 2.7.1.48
   Uridine + TTP <=> H+ + UMP + dTDP  (cytosol)
   Genes: ene:ENT_22670

16. ATP:uridine 5'-phosphotransferase, EC 2.7.1.48
   ATP + Uridine <=> ADP + H+ + UMP  (cytosol)
   Genes: ene:ENT_22670

17. dATP:uridine 5'-phosphotransferase, EC 2.7.1.48
   dATP + Uridine <=> H+ + UMP + dADP  (cytosol)
   Genes: ene:ENT_22670

18. Rxnqt-4150, EC 3.1.3.5
   H2O + UMP => Phosphate + Uridine  (cytosol)
   Genes: efs:EFS1_0058 or gwc:GWCH70_2912 or bana:BARAN1_0251

19. Cytidine Deaminase, EC 3.5.4.5
   Cytidine + H2O + H+ <=> Uridine + NH3  (cytosol)
   Genes: sagp:V193_04415 or efa:EF0175

20. Uridine:Phosphate Alpha-D-Ribosyltransferase, EC 2.4.2.2, 2.4.2.3
   Phosphate + Uridine <=> Uracil + Ribose 1-phosphate  (cytosol)
   Genes: efa:EF0173

21. deoxyuridine:orthophosphate 2-deoxy-D-ribosyltransferase, EC 2.4.2.1, 2.4.2.23, 2.4.2.3
   Deoxyuridine + Phosphate <=> Uracil + deoxyribose-1-phosphate  (cytosol)
   Genes: efa:EF0187 or ene:ENT_02560 or efa:EF0173

22. UMP diphosphorylase, EC 2.4.2.9
   Uracil + PRPP => PPi + H+ + UMP  (cytosol)
   Genes: efa:EF2549 or efa:EF1721

23. Thymidine:Phosphate Deoxy-Alpha-D-Ribosyltransferase, EC 2.4.2.2, 2.4.2.4
   Phosphate + Thymidine <=> deoxyribose-1-phosphate + Thymine  (cytosol)
   Genes: efa:EF0173

24. 5-Methylcytosine aminohydrolase, EC 3.5.4.1
   5-Methylcytosine + H2O + H+ <=> Thymine + NH3  (cytosol)
   Genes: hadh:FRZ61_25300 or ppuu:PputUW4_02333 or goq:ACH46_04845

25. Cytidine:orthophosphate alpha-D-ribosyltransferase, EC 2.4.2.2
   Cytosine + Ribose 1-phosphate => Phosphate + Cytidine  (cytosol)
   Genes: efa:EF0173

26. dTTP:cytidine 5'-phosphotransferase, EC 2.7.1.48
   TTP + Cytidine <=> CMP + H+ + dTDP  (cytosol)
   Genes: ene:ENT_22670

27. Thymidylate Kinase, EC 2.7.4.12, 2.7.4.13, 2.7.4.9
   ATP + H+ + dTMP <=> dTDP + ADP  (cytosol)
   Genes: efa:EF2764 or ace:Acel_1971

28. Dtdp Phosphotransferase, EC 2.7.4.6
   ATP + dTDP <=> ADP + TTP  (cytosol)
   Genes: efi:OG1RF_10769

29. UTP:cytidine 5'-phosphotransferase, EC 2.7.1.48
   UTP + Cytidine <=> UDP + CMP + H+  (cytosol)
   Genes: ene:ENT_22670

30. dUTP:cytidine 5'-phosphotransferase, EC 2.7.1.48
   dUTP + Cytidine <=> CMP + H+ + dUDP  (cytosol)
   Genes: ene:ENT_22670

31. ATP:dUMP phosphotransferase, EC 2.7.4.4, 2.7.4.9
   ATP + H+ + dUMP <=> dUDP + ADP  (cytosol)
   Genes: efa:EF2764 or ace:Acel_1971

32. 2'-Deoxyuridine 5'-diphosphate:oxidized-thioredoxin, EC 1.17.4.1
   UDP + trdrd <=> H2O + dUDP + trdox  (cytosol)
   Genes: efa:EF0470 or jpo:G7058_09485 or efa:EF0471

33. Dudp Phosphotransferase, EC 2.7.4.6
   ATP + dUDP <=> ADP + dUTP  (cytosol)
   Genes: efi:OG1RF_10769

34. Dutp Pyrophosphatase, EC 3.6.1.19, 3.6.1.23
   dUTP + H2O => dUMP + PPi + 2 H+  (cytosol)
   Genes: ntr:B0W44_04475 or efs:EFS1_2671 or efa:EF0039 or htq:FRZ44_51300 or lfm:LF20184_09365

35. ATP:deoxyuridine 5'-phosphotransferase, EC 2.7.1.21
   ATP + Deoxyuridine <=> ADP + H+ + dUMP  (cytosol)
   Genes: efl:EF62_2726

36. Dcmp Aminohydrolase, EC 3.5.4.12
   dCMP + H2O + H+ <=> NH3 + dUMP  (cytosol)
   Genes: efa:EF2448

37. 5,10-Methylenetetrahydrofolate:dUMP C-methyltransferase, EC 2.1.1.45
   5-10-Methylenetetrahydrofolate + dUMP => dTMP + Dihydrofolate  (cytosol)
   Genes: efs:EFS1_1332

38. ATP:thymidine 5'-phosphotransferase, EC 2.7.1.21
   Thymidine + ATP <=> dTMP + ADP + H+  (cytosol)
   Genes: efl:EF62_2726

39. 5'-nucleotidase (dTMP), EC 3.1.3.35, 3.1.3.5
   H2O + dTMP => Phosphate + Thymidine  (cytosol)
   Genes: efs:EFS1_0058 or gwc:GWCH70_2912 or bana:BARAN1_0251

40. 5'-Nucleotidase (Dump), EC 3.1.3.5
   H2O + dUMP => Phosphate + Deoxyuridine  (cytosol)
   Genes: efs:EFS1_0058 or gwc:GWCH70_2912 or bana:BARAN1_0251

41. Deoxycytidine aminohydrolase, EC 3.5.4.14, 3.5.4.5
   Deoxycytidine + H2O + H+ <=> NH3 + Deoxyuridine  (cytosol)
   Genes: sagp:V193_04415 or efa:EF0175

42. Thioredoxin Reductase (Nadph), EC 1.6.4.5, 1.8.1.9
   trdox + NADPH + H+ <=> trdrd + NADP  (cytosol)
   Genes: chrz:CO230_04525 or tum:CBW65_19860 or elm:ELI_0642 or efd:EFD32_2355 or tfa:BW733_11380 or sphz:E3D81_00260

43. dGTP:cytidine 5'-phosphotransferase, EC 2.7.1.48
   dGTP + Cytidine <=> CMP + H+ + dGDP  (cytosol)
   Genes: ene:ENT_22670

44. ATP:cytidine 5'-phosphotransferase, EC 2.7.1.-, 2.7.1.213, 2.7.1.48
   ATP + Cytidine <=> ADP + CMP + H+  (cytosol)
   Genes: ene:ENT_22670

45. GTP:cytidine 5'-phosphotransferase, EC 2.7.1.-, 2.7.1.48
   GTP + Cytidine <=> GDP + CMP + H+  (cytosol)
   Genes: ene:ENT_22670

46. dATP:cytidine 5'-phosphotransferase, EC 2.7.1.48
   dATP + Cytidine <=> CMP + H+ + dADP  (cytosol)
   Genes: ene:ENT_22670

47. dCDP nucleotidohydrolase, EC 3.6.1.12, 3.6.1.6
   H2O + dCDP => Phosphate + 2 H+ + dCMP  (cytosol)
   Genes: msx:AU14_02600

48. 5'-Nucleotidase (Dcmp), EC 3.1.3.-, 3.1.3.5
   H2O + dCMP => Phosphate + Deoxycytidine  (cytosol)
   Genes: efs:EFS1_0058 or gwc:GWCH70_2912 or bana:BARAN1_0251

49. Dcdp Phosphotransferase, EC 2.7.4.6
   ATP + dCDP <=> ADP + dCTP  (cytosol)
   Genes: efi:OG1RF_10769

50. dCTP nucleotidohydrolase, EC 3.6.1.12, 3.6.1.65, 3.6.1.9
   dCTP + H2O => PPi + 2 H+ + dCMP  (cytosol)
   Genes: msx:AU14_02600

51. ATP:CDP phosphotransferase, EC 2.7.4.6
   ATP + CDP <=> ADP + CTP  (cytosol)
   Genes: efi:OG1RF_10769

52. ODCase, EC 4.1.1.23
   Orotidylic acid + H+ => UMP + CO2  (cytosol)
   Genes: ene:ENT_11200

53. CARBPSYN-RXN, EC 6.3.5.5
   L-Glutamine + H2O + 2 ATP + H2CO3 => 2 ADP + Phosphate + L-Glutamate + 2 H+ + Carbamoylphosphate  (cytosol)
   Genes: efd:EFD32_1450 or efa:EF1717 or haxi:HAALTHF_04080n or ene:ENT_11240

54. ASPCARBTRANS-RXN, EC 2.1.3.2
   L-Aspartate + Carbamoylphosphate => N-Carbamoyl-L-aspartate + Phosphate + H+  (cytosol)
   Genes: efa:EF1719

55. Dihydroorotase, EC 3.5.2.3
   H+ + N-Carbamoyl-L-aspartate <=> H2O + S-Dihydroorotate  (cytosol)
   Genes: efa:EF1718 or ene:ENT_22550

56. (S)-Dihydroorotate:Nad+ Oxidoreductase, EC 1.3.1.14, 1.3.3.2
   S-Dihydroorotate + NAD <=> Orotate + NADH + H+  (cytosol)
   Genes: efs:EFS1_1469 or mwo:MWSIV6_1605 or tsu:Tresu_2513

57. OPRT, EC 2.4.2.10
   PPi + H+ + Orotidylic acid <=> PRPP + Orotate  (cytosol)
   Genes: ene:ENT_11190

58. Dihydroorotate Dehydrogenase (Ambiguous), EC 1.3.3.1, 1.3.98.1
   O2 + S-Dihydroorotate => H2O2 + Orotate  (cytosol)
   Genes: efa:EF0285

59. Deoxycytidine Triphosphate:Dna Deoxynucleotidyltransferase (Dna-Directed), EC 2.7.7.7
   PPi => dCTP  (cytosol)
   Genes: efa:EF2736 or aaxa:NCTC10138_00417 or ban:BA_0019 or efl:EF62_2567 or ene:ENT_30700 or efa:EF0878 or kbs:EPA93_43445 or efa:EF0002 or ene:ENT_19450 or amg:AMEC673_00080 or efd:EFD32_2376 or efa:EF1044 or csh:Closa_3063 or ttk:TST_0380 or dau:Daud_0562 or efa:EF2446 or rrs:RoseRS_1899

60. Deoxythymidine Triphosphate:Dna Deoxynucleotidyltransferase (Dna-Directed), EC 2.7.7.7
   PPi => TTP  (cytosol)
   Genes: efa:EF2736 or aaxa:NCTC10138_00417 or ban:BA_0019 or efl:EF62_2567 or ene:ENT_30700 or efa:EF0878 or kbs:EPA93_43445 or efa:EF0002 or ene:ENT_19450 or amg:AMEC673_00080 or efd:EFD32_2376 or efa:EF1044 or csh:Closa_3063 or ttk:TST_0380 or dau:Daud_0562 or efa:EF2446 or rrs:RoseRS_1899

61. UTP:RNA uridylyltransferase, EC 2.7.7.48, 2.7.7.52, 2.7.7.6
   PPi => UTP  (cytosol)
   Genes: efl:EF62_0295 or coo:CCU_27490 or efa:EF3237 or efl:EF62_0603 or asac:ATHSA_0072 or efl:EF62_1596 or efl:EF62_0196

62. CTP synthase, EC 6.3.4.2
   H2O + ATP + L-Glutamine + UTP => ADP + Phosphate + L-Glutamate + CTP + 2 H+  (cytosol)
   Genes: ene:ENT_05720

63. Utp:Ammonia Ligase (Adp-Forming), EC 6.3.4.2
   ATP + NH3 + UTP => ADP + Phosphate + CTP + 2 H+  (cytosol)
   Genes: ene:ENT_05720

64. ATP:UDP phosphotransferase, EC 2.7.4.6
   ATP + UDP <=> ADP + UTP  (cytosol)
   Genes: efi:OG1RF_10769

65. Ctp:Rna Cytidylyltransferase (Dna-Directed), EC 2.7.7.48, 2.7.7.6
   PPi => CTP  (cytosol)
   Genes: efl:EF62_0295 or coo:CCU_27490 or efa:EF3237 or efl:EF62_0603 or asac:ATHSA_0072 or efl:EF62_1596 or efl:EF62_0196

66. Cytosine aminohydrolase, EC 3.5.4.1
   Cytosine + H2O + H+ => NH3 + Uracil  (cytosol)
   Genes: hadh:FRZ61_25300 or ppuu:PputUW4_02333 or goq:ACH46_04845

67. (Z)-3-ureidoacrylate-peracid amidohydrolase, EC 3.5.1.-, 3.5.1.110
   (2Z)-3-(carbamoylamino)prop-2-eneperoxoic acid + H2O <=> (2Z)-3-aminoprop-2-eneperoxoic acid + H+ + Carbamate  (cytosol)
   Genes: aru:ASPU41_07755

68. Ureidoacrylate Amidohydrolase, EC 3.5.1.110
   (2Z)-3-(carbamoylamino)prop-2-enoate + H2O => (2Z)-3-aminoprop-2-enoate + H+ + Carbamate  (cytosol)
   Genes: aru:ASPU41_07755

69. R09982
   (2Z)-3-aminoprop-2-enoate => (2Z)-3-aminoprop-2-eneperoxoic acid  (cytosol)
   Genes: kvl:KVU_1874

70. Dihydropyrimidinase, EC 3.5.2.2
   Hydrouracil + H2O <=> 3-Ureidopropanoate + H+  (cytosol)
   Genes: ene:ENT_17580

71. Beta-ureidopropionase, EC 3.5.1.6
   H2O + 2 H+ + 3-Ureidopropanoate => CO2 + NH3 + beta-Alanine  (cytosol)
   Genes: rge:RGE_10000

72. 5,6-Dihydrothymine amidohydrolase, EC 3.5.2.2
   Dihydrothymine + H2O <=> 3-Ureidoisobutyrate + H+  (cytosol)
   Genes: ene:ENT_17580

73. 3-Ureidoisobutyrate amidohydrolase, EC 3.5.1.6
   H2O + 2 H+ + 3-Ureidoisobutyrate => L-3-Amino-isobutyrate + CO2 + NH3  (cytosol)
   Genes: rge:RGE_10000

74. 2',3'-Cyclic UMP 3'-nucleotidohydrolase, EC 3.1.4.16
   2',3'-Cyclic UMP + H2O <=> 3'-UMP + H+  (cytosol)
   Genes: efs:EFS1_0058 or ene:ENT_26690

75. 3'-nucleotidase (3'-UMP), EC 3.1.3.6
   H2O + 3'-UMP => Phosphate + Uridine  (cytosol)
   Genes: efs:EFS1_0058 or ene:ENT_26690

76. Cytidine-5'-Monophosphate Phosphohydrolase, EC 3.1.3.5, 3.1.3.91
   H2O + CMP => Phosphate + Cytidine  (cytosol)
   Genes: efs:EFS1_0058 or gwc:GWCH70_2912 or bana:BARAN1_0251

77. 2',3'-Cyclic CMP 3'-nucleotidohydrolase, EC 3.1.4.16
   2',3'-Cyclic CMP + H2O <=> 3'-CMP + H+  (cytosol)
   Genes: efs:EFS1_0058 or ene:ENT_26690

78. 3'-nucleotidase (3'-cMP), EC 3.1.3.6
   H2O + 3'-CMP => Phosphate + Cytidine  (cytosol)
   Genes: efs:EFS1_0058 or ene:ENT_26690

79. Atp:2'-Deoxy-5-Hydroxymethylcytidine-5'-Diphosphate Phosphotransferase, EC 2.7.4.6
   2'-Deoxy-5-hydroxymethylcytidine-5'-diphosphate + ATP <=> 2'-Deoxy-5-hydroxymethylcytidine-5'-triphosphate + ADP  (cytosol)
   Genes: efi:OG1RF_10769

Subsystem: Pyrimidine metabolism